. (ModelSEED/MicrobiomeNotebooks): Exchange and demand reactions
Organism: Slackia heliotrinireducens DSM 20476
106 reactions.

Boundary reactions, extracellular, both ways: D-Mannose; Phosphate; Formate; Gly-Cys; H2; Riboflavin; Fe-enterochlin; Mg; Ala-His; D-Lactate; Calomide; Cu2+; MTTL; L-Methionine S-oxide; Sulfate; Ethanol; BIOT; tungstate; PAN; O2; L-Lysine; met-L-ala-L; Uracil; PPi; K+; D-Glucose; Melibiose; Gly-Met; GLUM; L-Alanine; L-Lactate; Gly-Tyr; BET; L-Malate; ala-L-asp-L; L-Arginine; DMSO; Fe2+; fe3; gly-asn-L; Maltose; Ala-Gln; Pyruvate; D-Alanine; Gly-Leu; L-alanylglycine; (R)-1,2-Propanediol; Pb; Cd2+; gly-asp-L; Heme; Sucrose; Enterobactin; Zn2+; Salicin; n-Butanol; N-Acetyl-D-glucosamine; Hg2+; gly-pro-L; Acetate; CO2; L-Histidine; H2S; Citrate; Ornithine; ala-L-Thr-L; Gly-Phe; Nitrate; L-Glutamate; Propionate; Thiamin; 2-Oxoglutarate; Putrescine; Dulcose; H+; Cys-Gly; L-Aspartate; Ursin; Methanol; Methyl sulfide; D-Methionine; H2S2O3; D-Fructose; ala-L-glu-L; Na+; Acetaldehyde; Ala-Leu; TRHL; gly-glu-L; H2O; Sulfite; Nitrite; L-Proline; Molybdate; Cbl; Vitamin B12; NH3; D-Mannitol; L-Methionine; ARSENOBETAINE; Gly-Gln; Tetrathionate; L-methionine R-oxide; Co2+.

Boundary reactions, cytosol, leaves the system: Biomass; glycogen(n-1).